Path2Models BMID000000141854: Selenocompound metabolism
Organism: Bacillus anthracis (strain A0248)
12 reactions and 16 genes.
The model assigns no subsystems; reactions are grouped by the KEGG pathway of their KEGG reaction, so a group may be only a fragment of its pathway. Arrows are two-way because the pipeline did not curate directions.

1. Hydrogen selenide:NADP+ oxidoreductase, EC 1.8.1.2, 1.8.1.9
   2 H(+) + 3 H2O + 3 NADP(+) + hydrogen selenide <-> 5 H(+) + selenous acid + 3 NADPH  (intracellular)
   Genes: BAA_0409 or BAA_1585 or BAA_5196 or BAA_5417

2. L-selenocysteine selenide-lyase (L-alanine-forming), EC 4.4.1.16
   H(+) + L-alanine zwitterion + an oxidized electron acceptor + hydrogen selenide <-> AH2 + L-selenocysteine zwitterion  (intracellular)
   Genes: BAA_5251

3. O-phosphorylhomoserine:selenocysteine Se-(3-amino-3-carboxypropyl)transferase, EC 2.5.1.-, 2.5.1.48
   H(+) + O-phosphonato-L-homoserine(2-) + L-selenocysteine zwitterion <-> H(+) + L-selenocystathionine + phosphate  (intracellular)
   Genes: BAA_4499

4. O4-succinyl-L-homoserine:L-selenocysteine Se-(3-amino-3-carboxypropyl)transferase, EC 2.5.1.48
   H(+) + L-selenocystathionine + succinate(2-) <-> L-selenocysteine zwitterion + O-succinyl-L-homoserinate(1-)  (intracellular)
   Genes: BAA_4499

5. Selenocystathionine L-homocysteine-lyase (deaminating), EC 4.4.1.8
   2 H(+) + NH4(+) + pyruvate + selenohomocysteine <-> 2 H(+) + L-selenocystathionine + H2O  (intracellular)
   Genes: BAA_4500 or BAA_4620 or BAA_5174

6. ATP:selenate adenylyltransferase, EC 2.7.7.4
   2 H(+) + selenic acid + ATP <-> 2 H(+) + diphosphate(3-) + adenosine 5'-phosphoselenate  (intracellular)
   Genes: BAA_1511

7. Selenomethionine:tRNAMet ligase (AMP-forming), EC 6.1.1.10
   diphosphate(3-) + AMP + Sem-tRNA(Met) <-> L-selenomethionine + ATP + tRNA(Met)  (intracellular)
   Genes: BAA_0047 or BAA_5309

8. Selenomethionine methanethiol-lyase (deaminating), EC 4.4.1.1, 4.4.1.11
   NH4(+) + 2-oxobutanoate + methylselenol <-> L-selenomethionine + H2O  (intracellular)
   Genes: BAA_4918

9. 5-methyltetrahydropteroyltri-L-glutamate:L-selenohomocysteine Se-methyltransferase, EC 2.1.1.13, 2.1.1.14
   5 H(+) + L-selenomethionine + tetrahydropteroyltri-L-glutamate(4-) <-> 5 H(+) + selenohomocysteine + 5-methyltetrahydropteroyltri-L-glutamate(4-)  (intracellular)
   Genes: BAA_4241 or BAA_4495

10. Se-methyl-L-selenocysteine methaneselenol-lyase (deaminating; pyruvate-forming), EC 4.4.1.16
   H2O + Se-methyl-L-selenocysteine zwitterion <-> NH4(+) + pyruvate + methylselenol  (intracellular)
   Genes: BAA_5251

11. methaneselenol:NADP+ oxidoreductase, EC 1.8.1.9
   2 H2O + 2 NADP(+) + methylselenol <-> 2 H(+) + Methylselenic acid + 2 NADPH  (intracellular)
   Genes: BAA_0409 or BAA_1585 or BAA_5196 or BAA_5417

12. selenophosphate:L-seryl-tRNASec selenium transferase, EC 2.9.1.1
   H(+) + phosphate + L-selenocysteinyl-tRNA(Sec) <-> selenophosphate + L-seryl-tRNA(Sec)  (intracellular)
   Genes: BAA_5112

Genes: BAA_0409, BAA_1585, BAA_5196, BAA_5417, BAA_4918, BAA_0047, BAA_5309, BAA_4499, BAA_5251, BAA_1511, BAA_5112, BAA_4500, BAA_4620, BAA_5174, BAA_4241, BAA_4495